357244.4 (emmamglass/PATHGENN): Fatty acid biosynthesis
Organism: Orientia tsutsugamushi str. Boryong
37 reactions and 5 genes.
The model file names no subsystems; reactions are grouped by the subsystem or pathway that their identifiers have in BiGG, VMH, KEGG or MetaCyc, so a group may be only a fragment of its pathway.
Identifiers like ots:OTBS_0381 are KEGG genes, often of other species, which seem to stand in for this genome's matching genes.

reaction | equation | compartment | EC | gene rule | PMID
rxn31257_c: (3R)-3-Hydroxypalmitoyl-[acyl-carrier-protein]:NADP+ oxidoreductase | R-3-hydroxypalmitoyl-acyl-carrierprotein- + NADP + 2 H+ <-> 3-oxohexadecanoyl-acp + NADPH | cytosol | 1.1.1.100, 2.3.1.85, 2.3.1.86 | ots:OTBS_0381 | -
rxn31276_c: 3-oxoacyl-[acyl-carrier-protein] synthase | Myristoyl-ACP + Malonyl-acyl-carrierprotein- <-> CO2 + 3-oxohexadecanoyl-acp + ACP | cytosol | 2.3.1.179, 2.3.1.180, 2.3.1.41 | ots:OTBS_0383 | -
rxn38482_c: 3-oxo-hexanoyl-[acyl-carrier protein] synthase | Malonyl-acyl-carrierprotein- + Butyryl-ACP <-> CO2 + 3-Oxohexanoyl-[acp] + ACP | cytosol | 2.3.1.179, 2.3.1.180, 2.3.1.41 | ots:OTBS_0383 | -
rxn38484_c: 3-Hydroxyhexanoyl-[Acyl-Carrier Protein] Reductase | D-3-Hydroxyhexanoyl-[acp] + NADP <-> 3-Oxohexanoyl-[acp] + NADPH | cytosol | 1.1.1.100, 2.3.1.85, 2.3.1.86 | ots:OTBS_0381 | -
rxn38486_c: 3-oxo-decanoyl-[acyl-carrier protein] synthase | Octanoyl-ACP + Malonyl-acyl-carrierprotein- <-> CO2 + 3-oxodecanoyl-acp + ACP | cytosol | 2.3.1.179, 2.3.1.180, 2.3.1.41 | ots:OTBS_0383 | -
rxn31255_c: (3R)-3-Hydroxydecanoyl-[acyl-carrier-protein]:NADP+ oxidoreductase | (R)-3-Hydroxydecanoyl-[acyl-carrier protein] + NADP <-> 3-oxodecanoyl-acp + NADPH + H+ | cytosol | 1.1.1.100, 2.3.1.85, 2.3.1.86 | ots:OTBS_0381 | -
rxn38490_c: Beta-Ketoacyl-Acp Synthetase | Dodecanoyl-ACP + Malonyl-acyl-carrierprotein- <-> CO2 + 3-oxotetradecanoyl-acp + ACP | cytosol | 2.3.1.179, 2.3.1.180, 2.3.1.41 | ots:OTBS_0383 | -
rxn38492_c: 3-Oxo-Meristoyl-[Acyl-Carrier Protein] Reductase | HMA + NADP <-> 3-oxotetradecanoyl-acp + NADPH | cytosol | 1.1.1.100, 2.3.1.85, 2.3.1.86 | ots:OTBS_0381 | -
rxn38485_c: 3-oxo-octanoyl-[acyl-carrier protein] synthase | H+ + Hexanoyl-ACP + Malonyl-acyl-carrierprotein- <-> CO2 + 3-oxooctanoyl-acp + ACP | cytosol | 2.3.1.179, 2.3.1.180, 2.3.1.41 | ots:OTBS_0383 | -
rxn31256_c: (3R)-3-Hydroxyoctanoyl-[acyl-carrier-protein]:NADP+ oxidoreductase | (R)-3-Hydroxyoctanoyl-[acyl-carrier protein] + NADP <-> 3-oxooctanoyl-acp + NADPH + H+ | cytosol | 1.1.1.100, 2.3.1.85, 2.3.1.86 | ots:OTBS_0381 | -
rxn37965_c: Acetoacetyl-[Acyl-Carrier Protein] Synthase | Acetyl-ACP + Malonyl-acyl-carrierprotein- <-> CO2 + Acetoacetyl-ACP + ACP | cytosol | 2.3.1.179, 2.3.1.180, 2.3.1.41 | ots:OTBS_0383 | -
rxn31254_c: (3R)-3-Hydroxybutanoyl-[acyl-carrier protein]:NADP+ oxidoreductase | (R)-3-Hydroxybutanoyl-[acyl-carrier protein] + NADP <-> Acetoacetyl-ACP + NADPH | cytosol | 1.1.1.100, 2.3.1.85, 2.3.1.86 | ots:OTBS_0381 | -
rxn38487_c: 3-oxo-dodecanoyl-[acyl-carrier protein] synthase | Decanoyl-ACP + Malonyl-acyl-carrierprotein- <-> CO2 + 3-oxododecanoyl-acp + ACP | cytosol | 2.3.1.179, 2.3.1.180, 2.3.1.41 | ots:OTBS_0383 | -
rxn38489_c: 3-Oxo-Dodecanoyl-[Acyl-Carrier Protein] Reductase | D-3-Hydroxydodecanoyl-[acp] + NADP <-> 3-oxododecanoyl-acp + NADPH | cytosol | 1.1.1.100, 2.3.1.85, 2.3.1.86 | ots:OTBS_0381 | -
rxn30096_c: 3-Oxoacyl-[Acyl-Carrier-Protein] Synthase Homolog | H+ + hexadecanoyl-acp + Malonyl-acyl-carrierprotein- <-> 3-Oxostearoyl-[acp] + CO2 + ACP | cytosol | 2.3.1.-, 2.3.1.179, 2.3.1.41 | ots:OTBS_0383 | -
rxn30156_c: FabD | H+ + Malonyl-CoA + ACP <-> CoA + Malonyl-acyl-carrierprotein- | cytosol | 2.3.1.39, 2.3.1.85, 2.3.1.86 | ots:OTBS_0743 | -
rxn31323_c: Fatty-Acid Synthase | (R)-3-Hydroxyoctanoyl-[acyl-carrier protein] <-> (2E)-Octenoyl-[acp] + H2O | cytosol | 2.3.1.85, 2.3.1.86, 4.2.1.58 | ots:OTBS_0404 | -
rxn34718_c: Enoyl-[Acyl-Carrier-Protein] Reductase (Nadph) (N-C8:0) | NADPH + H+ + (2E)-Octenoyl-[acp] <-> NADP + Octanoyl-ACP | cytosol | 1.3.1.10, 1.3.1.39, 2.3.1.85 | ots:OTBS_0706 | -
rxn25746_c: Trans Oct-2-Enoyl-[Acp] Reductase | NAD + Octanoyl-ACP <-> NADH + H+ + (2E)-Octenoyl-[acp] | cytosol | 1.3.1.9, 2.3.1.86 | ots:OTBS_0706 | -
rxn31322_c: Fatty-Acid Synthase | D-3-Hydroxyhexanoyl-[acp] <-> (2E)-Hexenoyl-[acp] + H2O | cytosol | 2.3.1.85, 2.3.1.86, 4.2.1.58 | ots:OTBS_0404 | -
rxn34717_c: Enoyl-[Acyl-Carrier-Protein] Reductase (Nadph) (N-C6:0) | NADPH + H+ + (2E)-Hexenoyl-[acp] <-> Hexanoyl-ACP + NADP | cytosol | 1.3.1.10, 1.3.1.39, 2.3.1.85 | ots:OTBS_0706 | -
rxn25745_c: Trans Hex-2-Enoyl-[Acp]-Reductase | NAD + Hexanoyl-ACP <-> NADH + H+ + (2E)-Hexenoyl-[acp] | cytosol | 1.3.1.9, 2.3.1.86 | ots:OTBS_0706 | -
rxn31324_c: Fatty-Acid Synthase | (R)-3-Hydroxydecanoyl-[acyl-carrier protein] <-> (2E)-Decenoyl-[acp] + H2O + H+ | cytosol | 2.3.1.85, 2.3.1.86, 4.2.1.58 | ots:OTBS_0404 | -
rxn31272_c: 2enoyl-acp reductase (c10:0) | Decanoyl-ACP + NAD <-> NADH + 2 H+ + (2E)-Decenoyl-[acp] | cytosol | 1.3.1.9, 2.3.1.86 | ots:OTBS_0706 | -
rxn34709_c: Enoyl-[Acyl-Carrier-Protein] Reductase (Nadph) (N-C10:0) | NADPH + 2 H+ + (2E)-Decenoyl-[acp] <-> NADP + Decanoyl-ACP | cytosol | 1.3.1.10, 2.3.1.85 | ots:OTBS_0706 | -
rxn31321_c: Crotonoyl-[Acyl-Carrier-Protein] Hydratase | (R)-3-Hydroxybutanoyl-[acyl-carrier protein] <-> But-2-enoyl-[acyl-carrier protein] + H2O | cytosol | 4.2.1.58 | ots:OTBS_0404 | -
rxn31253_c: 2enoyl-acp reductase (c4:0) | Butyryl-ACP + NAD <-> NADH + 2 H+ + But-2-enoyl-[acyl-carrier protein] | cytosol | 1.3.1.9, 2.3.1.86 | ots:OTBS_0706 | -
rxn34716_c: Enoyl-[Acyl-Carrier-Protein] Reductase (Nadph) (N-C4:0) | NADPH + 2 H+ + But-2-enoyl-[acyl-carrier protein] <-> NADP + Butyryl-ACP | cytosol | 1.3.1.10 | ots:OTBS_0706 | -
rxn31325_c: Fatty-Acid Synthase | D-3-Hydroxydodecanoyl-[acp] <-> (2E)-Dodecenoyl-[acp] + H2O | cytosol | 2.3.1.85, 2.3.1.86, 4.2.1.58 | ots:OTBS_0404 | -
rxn25749_c: Trans Dodec-2-Enoyl-[Acp] Reductase | Dodecanoyl-ACP + NAD <-> NADH + 2 H+ + (2E)-Dodecenoyl-[acp] | cytosol | 1.3.1.9, 2.3.1.86 | ots:OTBS_0706 | -
rxn34710_c: Enoyl-[Acyl-Carrier-Protein] Reductase (Nadph) (N-C12:0) | NADPH + 2 H+ + (2E)-Dodecenoyl-[acp] <-> NADP + Dodecanoyl-ACP | cytosol | 1.3.1.10, 1.3.1.39, 2.3.1.85 | ots:OTBS_0706 | -
rxn31326_c: Fatty-Acid Synthase | HMA <-> (2E)-Tetradecenoyl-[acp] + H2O | cytosol | 2.3.1.85, 2.3.1.86, 4.2.1.59 | ots:OTBS_0404 | -
rxn31275_c: C-acyltransferase(decarboxylating, oxoacyl- and enoyl-reducing) | Myristoyl-ACP + NAD <-> NADH + 2 H+ + (2E)-Tetradecenoyl-[acp] | cytosol | 1.3.1.9, 2.3.1.86 | ots:OTBS_0706 | -
rxn30116_c: C-acyltransferase(decarboxylating, oxoacyl- and enoyl-reducing and | NADP + Myristoyl-ACP <-> NADPH + 2 H+ + (2E)-Tetradecenoyl-[acp] | cytosol | 1.3.1.10, 2.3.1.85 | ots:OTBS_0706 | -
rxn31327_c: Fatty-Acid Synthase | 2 H+ + R-3-hydroxypalmitoyl-acyl-carrierprotein- <-> (2E)-Hexadecenoyl-[acp] + H2O | cytosol | 2.3.1.85, 2.3.1.86, 4.2.1.61 | ots:OTBS_0404 | -
rxn31887_c: Hexadecanoyl-[Acyl-Carrier Protein:Malonyl-Coa | NADPH + H+ + (2E)-Hexadecenoyl-[acp] <-> hexadecanoyl-acp + NADP | cytosol | 1.3.1.10, 2.3.1.85 | ots:OTBS_0706 | -
rxn31277_c: 2enoyl-acp reductase (c16:0) | NAD + hexadecanoyl-acp <-> NADH + H+ + (2E)-Hexadecenoyl-[acp] | cytosol | 1.3.1.9, 2.3.1.86 | ots:OTBS_0706 | -

Genes: ots:OTBS_0381, ots:OTBS_0404, ots:OTBS_0706, ots:OTBS_0383, ots:OTBS_0743